Pathway: Fatty acid biosynthesis - Staphylococcus aureus 08BA02176 (LA-MRSA)
KEGG pathway saub00061
Organism: Staphylococcus aureus 08BA02176 (LA-MRSA) (Prokaryotes > Bacteria > Bacilli > Staphylococcus)
Derived from the reference map by orthology, which does not show that the pathway is active here.
Class: Metabolism > Lipid metabolism

Fatty acid biosynthesis, elongation (module M00083, complete in this genome)
1. Acetyl-[acyl-carrier protein] + Malonyl-[acyl-carrier protein] => Acetoacetyl-[acp]. Acetyl-[acyl-carrier protein] + Malonyl-[acyl-carrier protein] <=> Acetoacetyl-[acp] + CO2 + Acyl-carrier protein (R04355, EC 2.3.1.179). Catalysed by 3-oxoacyl-[acyl-carrier-protein] synthase II: fabF (C248_1007).
2. Acetoacetyl-[acp] <=> (3R)-3-Hydroxybutanoyl-[acyl-carrier protein]. (3R)-3-Hydroxybutanoyl-[acyl-carrier protein] + NADP+ <=> Acetoacetyl-[acp] + NADPH + H+ (R04533, EC 1.1.1.100). Catalysed by 3-oxoacyl-[acyl-carrier protein] reductase: fabG (C248_1261), C248_1313.
3. (3R)-3-Hydroxybutanoyl-[acyl-carrier protein] <=> But-2-enoyl-[acyl-carrier protein]. (3R)-3-Hydroxybutanoyl-[acyl-carrier protein] <=> But-2-enoyl-[acyl-carrier protein] + H2O (R04428, EC 4.2.1.59). Catalysed by 3-hydroxyacyl-[acyl-carrier-protein] dehydratase: fabZ (C248_2113).
4. But-2-enoyl-[acyl-carrier protein] <=> Butyryl-[acp]. Butyryl-[acp] + NAD+ <=> But-2-enoyl-[acyl-carrier protein] + NADH + H+ (R04429, EC 1.3.1.9). Catalysed by enoyl-[acyl-carrier protein] reductase I: fabI (C248_1034). Alternatively: Butyryl-[acp] + NADP+ <=> But-2-enoyl-[acyl-carrier protein] + NADPH + H+ (R04430, EC 1.3.1.10). Catalysed by enoyl-[acyl-carrier protein] reductase I: fabI.
5. Butyryl-[acp] + Malonyl-[acyl-carrier protein] => 3-Oxohexanoyl-[acp]. Butyryl-[acp] + Malonyl-[acyl-carrier protein] <=> 3-Oxohexanoyl-[acp] + CO2 + Acyl-carrier protein (R04952, EC 2.3.1.179). Catalysed by 3-oxoacyl-[acyl-carrier-protein] synthase II: fabF.
6. 3-Oxohexanoyl-[acp] <=> (3R)-3-Hydroxyhexanoyl-[acyl-carrier protein]. (3R)-3-Hydroxyhexanoyl-[acyl-carrier protein] + NADP+ <=> 3-Oxohexanoyl-[acp] + NADPH + H+ (R04953, EC 1.1.1.100). Catalysed by 3-oxoacyl-[acyl-carrier protein] reductase: fabG, C248_1313.
7. (3R)-3-Hydroxyhexanoyl-[acyl-carrier protein] <=> trans-Hex-2-enoyl-[acp]. (3R)-3-Hydroxyhexanoyl-[acyl-carrier protein] <=> trans-Hex-2-enoyl-[acp] + H2O (R04954, EC 4.2.1.59). Catalysed by 3-hydroxyacyl-[acyl-carrier-protein] dehydratase: fabZ.
8. trans-Hex-2-enoyl-[acp] <=> Hexanoyl-[acp]. Hexanoyl-[acp] + NAD+ <=> trans-Hex-2-enoyl-[acp] + NADH + H+ (R04955, EC 1.3.1.9). Catalysed by enoyl-[acyl-carrier protein] reductase I: fabI. Alternatively: Hexanoyl-[acp] + NADP+ <=> trans-Hex-2-enoyl-[acp] + NADPH + H+ (R04956, EC 1.3.1.10). Catalysed by enoyl-[acyl-carrier protein] reductase I: fabI.
9. Hexanoyl-[acp] + Malonyl-[acyl-carrier protein] => 3-Oxooctanoyl-[acp]. Hexanoyl-[acp] + Malonyl-[acyl-carrier protein] <=> 3-Oxooctanoyl-[acp] + CO2 + Acyl-carrier protein (R04957, EC 2.3.1.179). Catalysed by 3-oxoacyl-[acyl-carrier-protein] synthase II: fabF.
10. 3-Oxooctanoyl-[acp] <=> (3R)-3-Hydroxyoctanoyl-[acyl-carrier protein]. (3R)-3-Hydroxyoctanoyl-[acyl-carrier protein] + NADP+ <=> 3-Oxooctanoyl-[acp] + NADPH + H+ (R04536, EC 1.1.1.100). Catalysed by 3-oxoacyl-[acyl-carrier protein] reductase: fabG, C248_1313.
11. (3R)-3-Hydroxyoctanoyl-[acyl-carrier protein] <=> trans-Oct-2-enoyl-[acp]. (3R)-3-Hydroxyoctanoyl-[acyl-carrier protein] <=> trans-Oct-2-enoyl-[acp] + H2O (R04537, EC 4.2.1.59). Catalysed by 3-hydroxyacyl-[acyl-carrier-protein] dehydratase: fabZ.
12. trans-Oct-2-enoyl-[acp] <=> Octanoyl-[acp]. Octanoyl-[acp] + NAD+ <=> trans-Oct-2-enoyl-[acp] + NADH + H+ (R04958, EC 1.3.1.9). Catalysed by enoyl-[acyl-carrier protein] reductase I: fabI. Alternatively: Octanoyl-[acp] + NADP+ <=> trans-Oct-2-enoyl-[acp] + NADPH + H+ (R04959, EC 1.3.1.10). Catalysed by enoyl-[acyl-carrier protein] reductase I: fabI.
13. Octanoyl-[acp] + Malonyl-[acyl-carrier protein] => 3-Oxodecanoyl-[acp]. Octanoyl-[acp] + Malonyl-[acyl-carrier protein] <=> 3-Oxodecanoyl-[acp] + CO2 + Acyl-carrier protein (R04960, EC 2.3.1.179). Catalysed by 3-oxoacyl-[acyl-carrier-protein] synthase II: fabF.
14. 3-Oxodecanoyl-[acp] <=> (3R)-3-Hydroxydecanoyl-[acyl-carrier protein]. (3R)-3-Hydroxydecanoyl-[acyl-carrier protein] + NADP+ <=> 3-Oxodecanoyl-[acp] + NADPH (R04534, EC 1.1.1.100). Catalysed by 3-oxoacyl-[acyl-carrier protein] reductase: fabG, C248_1313.
15. (3R)-3-Hydroxydecanoyl-[acyl-carrier protein] <=> trans-Dec-2-enoyl-[acp]. (3R)-3-Hydroxydecanoyl-[acyl-carrier protein] <=> trans-Dec-2-enoyl-[acp] + H2O (R04535, EC 4.2.1.59). Catalysed by 3-hydroxyacyl-[acyl-carrier-protein] dehydratase: fabZ.
16. trans-Dec-2-enoyl-[acp] <=> Decanoyl-[acp]. Decanoyl-[acp] + NAD+ <=> trans-Dec-2-enoyl-[acp] + NADH + H+ (R04961, EC 1.3.1.9). Catalysed by enoyl-[acyl-carrier protein] reductase I: fabI. Alternatively: Decanoyl-[acp] + NADP+ <=> trans-Dec-2-enoyl-[acp] + NADPH + H+ (R04962, EC 1.3.1.10). Catalysed by enoyl-[acyl-carrier protein] reductase I: fabI.
17. Decanoyl-[acp] + Malonyl-[acyl-carrier protein] => 3-Oxododecanoyl-[acp]. Decanoyl-[acp] + Malonyl-[acyl-carrier protein] <=> 3-Oxododecanoyl-[acp] + CO2 + Acyl-carrier protein (R04963, EC 2.3.1.179). Catalysed by 3-oxoacyl-[acyl-carrier-protein] synthase II: fabF.
18. 3-Oxododecanoyl-[acp] <=> (3R)-3-Hydroxydodecanoyl-[acyl-carrier protein]. (3R)-3-Hydroxydodecanoyl-[acyl-carrier protein] + NADP+ <=> 3-Oxododecanoyl-[acp] + NADPH + H+ (R04964, EC 1.1.1.100). Catalysed by 3-oxoacyl-[acyl-carrier protein] reductase: fabG, C248_1313.
19. (3R)-3-Hydroxydodecanoyl-[acyl-carrier protein] <=> trans-Dodec-2-enoyl-[acp]. (3R)-3-Hydroxydodecanoyl-[acyl-carrier protein] <=> trans-Dodec-2-enoyl-[acp] + H2O (R04965, EC 4.2.1.59). Catalysed by 3-hydroxyacyl-[acyl-carrier-protein] dehydratase: fabZ.
20. trans-Dodec-2-enoyl-[acp] <=> Dodecanoyl-[acyl-carrier protein]. Dodecanoyl-[acyl-carrier protein] + NAD+ <=> trans-Dodec-2-enoyl-[acp] + NADH + H+ (R04724, EC 1.3.1.9). Catalysed by enoyl-[acyl-carrier protein] reductase I: fabI. Alternatively: Dodecanoyl-[acyl-carrier protein] + NADP+ <=> trans-Dodec-2-enoyl-[acp] + NADPH + H+ (R04725, EC 1.3.1.10). Catalysed by enoyl-[acyl-carrier protein] reductase I: fabI.
21. Dodecanoyl-[acyl-carrier protein] + Malonyl-[acyl-carrier protein] => 3-Oxotetradecanoyl-[acp]. Dodecanoyl-[acyl-carrier protein] + Malonyl-[acyl-carrier protein] <=> 3-Oxotetradecanoyl-[acp] + CO2 + Acyl-carrier protein (R04726, EC 2.3.1.179). Catalysed by 3-oxoacyl-[acyl-carrier-protein] synthase II: fabF.
22. 3-Oxotetradecanoyl-[acp] <=> (3R)-3-Hydroxytetradecanoyl-[acyl-carrier protein]. (3R)-3-Hydroxytetradecanoyl-[acyl-carrier protein] + NADP+ <=> 3-Oxotetradecanoyl-[acp] + NADPH + H+ (R04566, EC 1.1.1.100). Catalysed by 3-oxoacyl-[acyl-carrier protein] reductase: fabG, C248_1313.
23. (3R)-3-Hydroxytetradecanoyl-[acyl-carrier protein] <=> trans-Tetradec-2-enoyl-[acp]. (3R)-3-Hydroxytetradecanoyl-[acyl-carrier protein] <=> trans-Tetradec-2-enoyl-[acp] + H2O (R04568, EC 4.2.1.59). Catalysed by 3-hydroxyacyl-[acyl-carrier-protein] dehydratase: fabZ.
24. trans-Tetradec-2-enoyl-[acp] <=> Tetradecanoyl-[acp]. Tetradecanoyl-[acp] + NAD+ <=> trans-Tetradec-2-enoyl-[acp] + NADH + H+ (R04966, EC 1.3.1.9). Catalysed by enoyl-[acyl-carrier protein] reductase I: fabI. Alternatively: Tetradecanoyl-[acp] + NADP+ <=> trans-Tetradec-2-enoyl-[acp] + NADPH + H+ (R04967, EC 1.3.1.10). Catalysed by enoyl-[acyl-carrier protein] reductase I: fabI.
25. Tetradecanoyl-[acp] + Malonyl-[acyl-carrier protein] => 3-Oxohexadecanoyl-[acp]. Tetradecanoyl-[acp] + Malonyl-[acyl-carrier protein] <=> 3-Oxohexadecanoyl-[acp] + CO2 + Acyl-carrier protein (R04968, EC 2.3.1.179). Catalysed by 3-oxoacyl-[acyl-carrier-protein] synthase II: fabF.
26. 3-Oxohexadecanoyl-[acp] <=> (3R)-3-Hydroxypalmitoyl-[acyl-carrier protein]. (3R)-3-Hydroxypalmitoyl-[acyl-carrier protein] + NADP+ <=> 3-Oxohexadecanoyl-[acp] + NADPH + H+ (R04543, EC 1.1.1.100). Catalysed by 3-oxoacyl-[acyl-carrier protein] reductase: fabG, C248_1313.
27. (3R)-3-Hydroxypalmitoyl-[acyl-carrier protein] <=> trans-Hexadec-2-enoyl-[acp]. (3R)-3-Hydroxypalmitoyl-[acyl-carrier protein] <=> trans-Hexadec-2-enoyl-[acp] + H2O (R04544, EC 4.2.1.59). Catalysed by 3-hydroxyacyl-[acyl-carrier-protein] dehydratase: fabZ.
28. trans-Hexadec-2-enoyl-[acp] <=> Hexadecanoyl-[acp]. Hexadecanoyl-[acp] + NAD+ <=> trans-Hexadec-2-enoyl-[acp] + NADH + H+ (R04969, EC 1.3.1.9). Catalysed by enoyl-[acyl-carrier protein] reductase I: fabI. Alternatively: Hexadecanoyl-[acp] + NADP+ <=> trans-Hexadec-2-enoyl-[acp] + NADPH + H+ (R04970, EC 1.3.1.10). Catalysed by enoyl-[acyl-carrier protein] reductase I: fabI.

Fatty acid biosynthesis, initiation (module M00082, complete in this genome)
1. Acetyl-CoA <=> Malonyl-CoA. ATP + Acetyl-CoA + HCO3- <=> ADP + Orthophosphate + Malonyl-CoA (R00742, EC 6.4.1.2). Catalysed by acetyl-CoA carboxylase, biotin carboxylase subunit: accC (C248_1569), C248_1648; acetyl-CoA carboxylase carboxyl transferase subunit alpha: accA (C248_1741); acetyl-CoA carboxylase carboxyl transferase subunit beta: accD (C248_1742); acetyl-CoA carboxylase biotin carboxyl carrier protein: accB (C248_1570), C248_1649.
2. Malonyl-CoA => Malonyl-[acyl-carrier protein]. Malonyl-CoA + Acyl-carrier protein <=> CoA + Malonyl-[acyl-carrier protein] (R01626, EC 2.3.1.39). Catalysed by [acyl-carrier-protein] S-malonyltransferase: fabD (C248_1260).
3. From the substrate of step 1: Acetyl-CoA => Acetyl-[acyl-carrier protein]. Reaction R01624. No gene is listed for this step.
4. Acetyl-[acyl-carrier protein] + Malonyl-[acyl-carrier protein] => Acetoacetyl-[acp]. Reaction R04355 (fabF), as in step 1 of module M00083.
Alternative to steps 3-4: Acetyl-CoA + Malonyl-[acyl-carrier protein] => Acetoacetyl-[acp]. Acetyl-CoA + Malonyl-[acyl-carrier protein] <=> Acetoacetyl-[acp] + CoA + CO2 (R10707, EC 2.3.1.180). Catalysed by 3-oxoacyl-[acyl-carrier-protein] synthase III: fabH (C248_1006).

Further reactions
Hexadecanoic acid => Palmitoyl-CoA. ATP + Hexadecanoic acid + CoA <=> AMP + Palmitoyl-CoA + Diphosphate (R01280, EC 6.2.1.3). Catalysed by long-chain-fatty-acid---CoA ligase: fadE (C248_0218).
Acyl-[acyl-carrier protein] + Malonyl-[acyl-carrier protein] => 3-Oxoacyl-[acyl-carrier protein]. Acyl-[acyl-carrier protein] + Malonyl-[acyl-carrier protein] <=> 3-Oxoacyl-[acyl-carrier protein] + CO2 + Acyl-carrier protein (R02768, EC 2.3.1.179). Catalysed by 3-oxoacyl-[acyl-carrier-protein] synthase II: fabF.
3-Oxoacyl-[acyl-carrier protein] <=> (3R)-3-Hydroxyacyl-[acyl-carrier protein]. (3R)-3-Hydroxyacyl-[acyl-carrier protein] + NADP+ <=> 3-Oxoacyl-[acyl-carrier protein] + NADPH + H+ (R02767, EC 1.1.1.100). Catalysed by 3-oxoacyl-[acyl-carrier protein] reductase: fabG, C248_1313.
(3R)-3-Hydroxyacyl-[acyl-carrier protein] <=> trans-2,3-Dehydroacyl-[acyl-carrier protein]. (3R)-3-Hydroxyacyl-[acyl-carrier protein] <=> trans-2,3-Dehydroacyl-[acyl-carrier protein] + H2O (R10208, EC 4.2.1.59). Catalysed by 3-hydroxyacyl-[acyl-carrier-protein] dehydratase: fabZ.
trans-2,3-Dehydroacyl-[acyl-carrier protein] <=> Acyl-[acyl-carrier protein]. Acyl-[acyl-carrier protein] + NAD+ <=> trans-2,3-Dehydroacyl-[acyl-carrier protein] + NADH + H+ (R01403, EC 1.3.1.9). Catalysed by enoyl-[acyl-carrier protein] reductase I: fabI.
trans-2,3-Dehydroacyl-[acyl-carrier protein] <=> Acyl-[acyl-carrier protein]. Acyl-[acyl-carrier protein] + NADP+ <=> trans-2,3-Dehydroacyl-[acyl-carrier protein] + NADPH + H+ (R01404, EC 1.3.1.10). Catalysed by enoyl-[acyl-carrier protein] reductase I: fabI.
Hexadecanoyl-[acp] + Malonyl-[acyl-carrier protein] => 3-Oxostearoyl-[acp]. Hexadecanoyl-[acp] + Malonyl-[acyl-carrier protein] <=> 3-Oxostearoyl-[acp] + Acyl-carrier protein + CO2 (R07762, EC 2.3.1.179). Catalysed by 3-oxoacyl-[acyl-carrier-protein] synthase II: fabF.
3-Oxostearoyl-[acp] <=> (3R)-3-Hydroxyoctadecanoyl-[acyl-carrier protein]. 3-Oxostearoyl-[acp] + NADPH + H+ <=> (3R)-3-Hydroxyoctadecanoyl-[acyl-carrier protein] + NADP+ (R07763, EC 1.1.1.100). Catalysed by 3-oxoacyl-[acyl-carrier protein] reductase: fabG, C248_1313.
(3R)-3-Hydroxyoctadecanoyl-[acyl-carrier protein] <=> (2E)-Octadecenoyl-[acp]. (3R)-3-Hydroxyoctadecanoyl-[acyl-carrier protein] <=> (2E)-Octadecenoyl-[acp] + H2O (R07764, EC 2.3.1.-, 4.2.1.-). Catalysed by 3-hydroxyacyl-[acyl-carrier-protein] dehydratase: fabZ.
(2E)-Octadecenoyl-[acp] <=> Octadecanoyl-[acyl-carrier protein]. (2E)-Octadecenoyl-[acp] + NADH + H+ <=> Octadecanoyl-[acyl-carrier protein] + NAD+ (R07765, EC 1.3.1.9). Catalysed by enoyl-[acyl-carrier protein] reductase I: fabI.
Long-chain fatty acid => Long-chain acyl-CoA. ATP + Long-chain fatty acid + CoA <=> AMP + Diphosphate + Long-chain acyl-CoA (R00390, EC 6.2.1.3). Catalysed by long-chain-fatty-acid---CoA ligase: fadE.

Other genes on the map
acpP (C248_1263): acyl carrier protein [K02078]

Modules complete in this genome
beta-Oxidation, acyl-CoA synthesis (M00086)
Fatty acid biosynthesis, initiation (M00082)
Fatty acid biosynthesis, elongation (M00083)
